# Pathogenic Escherichia coli infection - Enterobacter cloacae ECNIH4
KEGG pathway ecln05130
Organism: Enterobacter cloacae ECNIH4 (Prokaryotes > Bacteria > Enterobacteria > Enterobacter)
Projected from a reference pathway through KEGG orthologs, so not all of it need apply to this organism.
Class: Human Diseases > Infectious disease: bacterial

Genes:
ECNIH4_09680: glyceraldehyde-3-phosphate dehydrogenase [K00134; EC 1.2.1.12]
ECNIH4_12105: glyceraldehyde-3-phosphate dehydrogenase [K00134; EC 1.2.1.12]
ECNIH4_13750: glyceraldehyde-3-phosphate dehydrogenase [K00134; EC 1.2.1.12]
